One subsystem of AGORA2 Streptococcus agalactiae NEM316, a genome-scale metabolic model of Streptococcus agalactiae NEM316, version 2.01: 18 reactions and 3 genes.

reaction | equation | compartment | EC | gene rule | PMID
Hydrolysis of L-alanyl-L-aspartate | L-alanyl-L-aspartate + Water ⇌ L-alanine + L-aspartate | cytosol | 3.4.11.23 | (QOR44_RS04050 [WP_000631567.1] or GBS_RS04715) or GBS_RS09145 | -
Hydrolysis of L-alanyl-L-glutamine | L-alanyl-L-glutamine + Water ⇌ L-alanine + L-glutamine | cytosol | 3.4.11.23 | (QOR44_RS04050 [WP_000631567.1] or GBS_RS04715) or GBS_RS09145 | -
Hydrolysis of L-alanyl-L-glutamate | L-alanyl-L-glutamate + Water ⇌ L-alanine + L-glutamate | cytosol | 3.4.11.23 | (QOR44_RS04050 [WP_000631567.1] or GBS_RS04715) or GBS_RS09145 | -
Hydrolysis of L-alanylglycine | L-alanylglycine + Water ⇌ L-alanine + Glycine | cytosol | 3.4.11.23 | (QOR44_RS04050 [WP_000631567.1] or GBS_RS04715) or GBS_RS09145 | -
Hydrolysis of L-alanyl-L-histidine | L-alanyl-L-histidine + Water ⇌ L-alanine + L-histidine | cytosol | 3.4.11.23 | (GBS_RS04715 or QOR44_RS04050 [WP_000631567.1]) or GBS_RS09145 | -
Hydrolysis of L-alanyl-L-leucine | L-alanyl-L-leucine + Water ⇌ L-alanine + L-leucine | cytosol | 3.4.11.23 | (GBS_RS04715 or QOR44_RS04050 [WP_000631567.1]) or GBS_RS09145 | -
Hydrolysis of L-alanyl-L-threonine | L-alanyl-L-threonine + Water ⇌ L-alanine + L-threonine | cytosol | 3.4.11.23 | (GBS_RS04715 or QOR44_RS04050 [WP_000631567.1]) or GBS_RS09145 | -
Hydrolysis of L-methionyl-L-alanine | Water + L-methionyl-L-alanine ⇌ L-alanine + L-methionine | cytosol | 3.4.11.23 | (QOR44_RS04050 [WP_000631567.1] or GBS_RS04715) or GBS_RS09145 | -
Hydrolysis of Glycyl-L-methionine | Glycyl-L-methionine + Water ⇌ Glycine + L-methionine | cytosol | 3.4.11.23 | (QOR44_RS04050 [WP_000631567.1] or GBS_RS04715) or GBS_RS09145 | -
Hydrolysis of Glycyl-L-asparagine | Glycyl-L-asparagine + Water ⇌ L-asparagine + Glycine | cytosol | 3.4.11.23 | (GBS_RS04715 or QOR44_RS04050 [WP_000631567.1]) or GBS_RS09145 | -
Hydrolysis of Glycyl-L-aspartate | Glycyl-L-aspartate + Water ⇌ L-aspartate + Glycine | cytosol | 3.4.11.23 | (GBS_RS04715 or QOR44_RS04050 [WP_000631567.1]) or GBS_RS09145 | -
Hydrolysis of Glycyl-L-glutamine | Glycyl-L-glutamine + Water ⇌ L-glutamine + Glycine | cytosol | 3.4.11.23 | (QOR44_RS04050 [WP_000631567.1] or GBS_RS04715) or GBS_RS09145 | -
Hydrolysis of Glycyl-L-glutamate | Glycyl-L-glutamate + Water ⇌ L-glutamate + Glycine | cytosol | 3.4.11.23 | (QOR44_RS04050 [WP_000631567.1] or GBS_RS04715) or GBS_RS09145 | -
Hydrolysis of Glycylleucine | Glycylleucine + Water ⇌ Glycine + L-leucine | cytosol | 3.4.11.2 | (GBS_RS04715 or QOR44_RS04050 [WP_000631567.1]) or GBS_RS09145 | -
Hydrolysis of Glycylphenylalanine | Glycylphenylalanine + Water ⇌ Glycine + L-phenylalanine | cytosol | 3.4.11.2 | (GBS_RS04715 or QOR44_RS04050 [WP_000631567.1]) or GBS_RS09145 | -
Hydrolysis of Prolylglycine | Glycylproline + Water ⇌ Glycine + L-proline | cytosol | 3.4.13.18 | (GBS_RS04715 or QOR44_RS04050 [WP_000631567.1]) or GBS_RS09145 | -
Hydrolysis of Glycyl-L-tyrosine | Glycyl-L-tyrosine + Water ⇌ Glycine + L-tyrosine | cytosol | 3.4.11.23 | (GBS_RS04715 or QOR44_RS04050 [WP_000631567.1]) or GBS_RS09145 | -
Gly-Cys aminopeptidase | Gly-Cys + Water → L-cysteine + Glycine | cytosol | - | (QOR44_RS04050 [WP_000631567.1] or GBS_RS04715) or GBS_RS09145 | -

Genes: QOR44_RS04050, GBS_RS04715, GBS_RS09145

Subsystem: Peptide metabolism